iML1515_RBA (SchubertP/DeleteriousGenes): Alternate Carbon Metabolism (part 2 of 2)
Organism: Escherichia coli str. K-12 substr. MG1655
301 reactions and 231 genes.

153. Phenylpropanoate Dioxygenase, EC 1.14.12.19
   H+ + NADH + O2 + Phenylpropanoate -> Cis-3-(3-carboxyethyl)-3,5-cyclohexadiene-1,2-diol + NAD+ + fwd efficiency PPPNDO_enzyme  (cytosol)
   Genes: hcaE [b2538] and hcaF [b2539] and hcaC [b2540] and hcaD [b2542]

154. 2,3-dihydroxyphenylpropionate dehydrogenase, EC 1.3.1.87
   Cis-3-(3-carboxyethyl)-3,5-cyclohexadiene-1,2-diol + NAD+ -> 3-(2,3-Dihydroxyphenyl)propanoate + H+ + NADH + fwd efficiency DHPPD_enzyme  (cytosol)
   Genes: hcaB [b2541]

155. 3-hydroxycinnamate hydroxylase, EC 1.14.13.127
   3-hydroxycinnamic acid + H+ + NADH + O2 -> 2,3-dihydroxicinnamic acid + H2O + NAD+ + fwd efficiency 3HCINNMH_enzyme  (cytosol)
   Genes: mhpA [b0347]

156. Phytase (periplasm)
   6 H2O [periplasm] + Myo-Inositol hexakisphosphate [periplasm] -> Myo-Inositol [periplasm] + 6 Phosphate [periplasm] + fwd efficiency PHYTSpp_enzyme [cytosol]
   Genes: appA [b0980]

157. Alpha,alpha-trehalase (periplasm), EC 3.2.1.28
   H2O [periplasm] + Trehalose [periplasm] -> 2 D-Glucose [periplasm] + fwd efficiency TREHpp_enzyme [cytosol]
   Genes: treA [b1197]

158. Malate decarboxylating oxidoreductase (decarboxylating), EC 1.1.1.83
   D-Malate + NAD+ -> CO2 + NADH + Pyruvate + fwd efficiency MALDDH_enzyme  (cytosol)
   Genes: dmlA [b1800]

159. Lyxose isomerase, EC 5.3.1.-
   L-Lyxose -> L-Xylulose + fwd efficiency LYXI_enzyme  (cytosol)
   Genes: rhaA [b3903]

160. L-xylulokinase (iso1), EC 2.7.1.53
   ATP + L-Xylulose -> ADP + H+ + L-Xylulose 5-phosphate + fwd efficiency XYLK2_iso1_enzyme  (cytosol)
   Genes: araB [b0063]

161. L-xylulokinase (iso2), EC 2.7.1.53
   ATP + L-Xylulose -> ADP + H+ + L-Xylulose 5-phosphate + fwd efficiency XYLK2_iso2_enzyme  (cytosol)
   Genes: lyxK [b3580]

162. Aldose-1-epimerase, EC 5.1.3.3
   Beta D-Galactose [periplasm] -> D-Galactose [periplasm] + fwd efficiency GALM2pp_enzyme [cytosol]
   Genes: galM [b0756]

163. UDPgalactose pyrophosphohydrolase, EC 3.6.1.45
   H2O [periplasm] + UDPgalactose [periplasm] -> Alpha-D-Galactose 1-phosphate [periplasm] + 2 H+ [periplasm] + UMP [periplasm] + fwd efficiency UDPGALPpp_enzyme [cytosol]
   Genes: ushA [b0480]

164. D-galactose 1-phosphatase, EC 3.1.3.94
   Alpha-D-Galactose 1-phosphate [periplasm] + H2O [periplasm] -> D-Galactose [periplasm] + Phosphate [periplasm] + fwd efficiency GAL1PPpp_enzyme [cytosol]
   Genes: agp [b1002]

165. UDP-N-acetyl-D-glucosamine pyrophosphohydrolase (periplasm), EC 3.6.1.45
   H2O [periplasm] + UDP-N-acetyl-D-glucosamine [periplasm] -> N-Acetyl-D-glucosamine 1-phosphate [periplasm] + 2 H+ [periplasm] + UMP [periplasm] + fwd efficiency UACGAMPpp_enzyme [cytosol]
   Genes: ushA [b0480]

166. N-acetyl-D-glucosamine 1-phosphatase (periplasm), EC 3.1.3.10
   N-Acetyl-D-glucosamine 1-phosphate + H2O -> N-Acetyl-D-glucosamine + Phosphate  (periplasm)

167. UDP-N-acetyl-D-galactosamine pyrophosphohydrolase (periplasm), EC 3.6.1.45
   H2O [periplasm] + UDP-N-acetyl-D-galactosamine [periplasm] -> N-Acetyl-D-galactosamine 1-phosphate [periplasm] + 2 H+ [periplasm] + UMP [periplasm] + fwd efficiency UACGALPpp_enzyme [cytosol]
   Genes: ushA [b0480]

168. N-acetyl-D-galactosamine 1-phosphatase (periplasm), EC 3.1.3.10
   N-Acetyl-D-galactosamine 1-phosphate + H2O -> N-Acetyl-D-galactosamine + Phosphate  (periplasm)

169. UDP-D-glucuronate pyrophosphohydrolase (periplasm)
   H2O [periplasm] + UDP-D-glucuronate [periplasm] -> D-Glucuronate 1-phosphate [periplasm] + 2 H+ [periplasm] + UMP [periplasm] + fwd efficiency UGLCURPpp_enzyme [cytosol]
   Genes: ushA [b0480]

170. Glucuronate 1-phosphate phosphatase (periplasm)
   D-Glucuronate 1-phosphate + H2O -> D-Glucuronate + Phosphate  (periplasm)

171. 2,3-diaminopropionate amonnia lyase, EC 4.3.1.15
   2,3-diaminopropionate + H2O -> 2 Ammonium + Pyruvate + fwd efficiency DAPAL_enzyme  (cytosol)
   Genes: ygeX [b2871]

172. B-galactosidase, EC 3.2.1.108, 3.2.1.23
   H2O [periplasm] + Lactose [periplasm] -> D-Galactose [periplasm] + D-Glucose [periplasm] + fwd efficiency LACZpp_enzyme [cytosol]
   Genes: bglX [b2132]

173. L-fucose isomerase, EC 5.3.1.3
   D Arabinose + rev efficiency ARABDI_enzyme <-> D-Ribulose + fwd efficiency ARABDI_enzyme  (cytosol)
   Genes: fucI [b2802]

174. Ribose 1-phosphokinase
   ATP + Alpha-D-Ribose 1-phosphate -> ADP + H+ + D-Ribose 1,5-bisphosphate  (cytosol)

175. Ribose-1,5-bisphosphokinase, EC 2.7.4.23
   ATP + D-Ribose 1,5-bisphosphate -> ADP + 5-Phospho-alpha-D-ribose 1-diphosphate + fwd efficiency R15BPK_enzyme  (cytosol)
   Genes: phnN [b4094] Closed in the default model.

176. Alpha-amylase
   1,4-alpha-D-glucan -> Maltohexaose + fwd efficiency AAMYL_enzyme  (cytosol)
   Genes: amyA [b1927]

177. Alpha-amylase (periplasm)
   1,4-alpha-D-glucan [periplasm] -> Maltohexaose [periplasm] + fwd efficiency AAMYLpp_enzyme [cytosol]
   Genes: malS [b3571]

178. Allose kinase, EC 2.7.1.55
   D-Allose + ATP -> ADP + D-Allose 6-phosphate + H+ + fwd efficiency ALLK_enzyme  (cytosol)
   Genes: alsK [b4084]

179. Allose 6-phosphate isomerase, EC 5.3.1.6
   D-Allose 6-phosphate + rev efficiency ALLPI_enzyme <-> Allulose 6-phosphate + fwd efficiency ALLPI_enzyme  (cytosol)
   Genes: rpiB [b4090]

180. Propane-1,2-diol:NADP+ 1-oxidoreductase, EC 1.1.1
   H+ + D-Lactaldehyde + NADPH -> (R)-Propane-1,2-diol + NADP+ + fwd efficiency PPDOy_enzyme  (cytosol)
   Genes: yahK [b0325]

181. Galactarate dehydratase, EC 4.2.1.42
   D-Galactarate -> 5-Dehydro-4-deoxy-D-glucarate + H2O + fwd efficiency GALCTD_enzyme  (cytosol)
   Genes: garD [b3128]

182. 5-dehydro-4-deoxyglucarate aldolase, EC 4.1.2.20
   5-Dehydro-4-deoxy-D-glucarate -> 2-Hydroxy-3-oxopropanoate + Pyruvate + fwd efficiency GLCRAL_enzyme  (cytosol)
   Genes: garL [b3126]

183. Hydroxypyruvate isomerase, EC 5.3.1.22
   Hydroxypyruvate + rev efficiency HPYRI_enzyme <-> 2-Hydroxy-3-oxopropanoate + fwd efficiency HPYRI_enzyme  (cytosol)
   Genes: hyi [b0508]

184. 2,5-diketo-D-gluconate reductase (NADH)
   2,5-diketo-D-gluconate + H+ + NADH -> 5-Dehydro-D-gluconate + NAD+ + fwd efficiency DKGLCNR2x_enzyme  (cytosol)
   Genes: ghrB [b3553]

185. UDPglucose pyrophosphohydrolase, EC 3.6.1.45, 3.6.1.8, 3.6.1.9
   H2O [periplasm] + UDPglucose [periplasm] -> D-Glucose 1-phosphate [periplasm] + 2 H+ [periplasm] + UMP [periplasm] + fwd efficiency UDPGPpp_enzyme [cytosol]
   Genes: ushA [b0480]

186. Galactonate dehydratase, EC 4.2.1.140, 4.2.1.6
   D-Galactonate -> 2-Dehydro-3-deoxy-D-galactonate + H2O + fwd efficiency GALCTND_enzyme  (cytosol)
   Genes: dgoD [b4478]

187. 2-dehydro-3-deoxygalactonokinase, EC 2.7.1.178, 2.7.1.58
   2-Dehydro-3-deoxy-D-galactonate + ATP -> 2-Dehydro-3-deoxy-D-galactonate 6-phosphate + ADP + H+ + fwd efficiency DDGALK_enzyme  (cytosol)
   Genes: dgoK [b3693]

188. D(-)-tartrate dehydratase, EC 4.2.1.81
   D-tartrate -> H2O + Oxaloacetate + fwd efficiency DTARTD_enzyme  (cytosol)
   Genes: fumB [b4122]

189. Fructoselysine 3-epimerase
   Psicoselysine + rev efficiency FRULYSE_enzyme <-> Fructoselysine + fwd efficiency FRULYSE_enzyme  (cytosol)
   Genes: frlC [b4474]

190. Fructoselysine Kinase
   ATP + Fructoselysine -> ADP + Fructoselysine Phosphate + H+ + fwd efficiency FRULYSK_enzyme  (cytosol)
   Genes: frlD [b3374]

191. L-galactonate oxidoreductase, EC 1.1.1.
   L-Galactonate + NAD+ -> H+ + NADH + D-Tagaturonate + fwd efficiency GALCTLO_enzyme  (cytosol)
   Genes: lgoD [b4358]

192. Aldehyde dehydrogenase (phenylacetaldehyde, NAD), EC 1.2.1.39, 1.2.1.5
   H2O + NAD+ + Phenylacetaldehyde + rev efficiency ALDD19xr_enzyme <-> 2 H+ + NADH + Phenylacetic acid + fwd efficiency ALDD19xr_enzyme  (cytosol)
   Genes: feaB [b1385]

193. Phenylacetate-CoA ligase, EC 6.2.1.30
   ATP + CoA + Phenylacetic acid -> AMP + Phenylacetyl-CoA + Diphosphate + fwd efficiency PACCOAL_enzyme  (cytosol)
   Genes: paaK [b1398]

194. Phenylacetyl-CoA thioesterase
   H2O + Phenylacetyl-CoA -> CoA + H+ + Phenylacetic acid + fwd efficiency PACOAT_enzyme  (cytosol)
   Genes: paaI [b1396]

195. Ring 1,2-phenylacetyl-CoA epoxidase (NADPH)
   H+ + NADPH + O2 + Phenylacetyl-CoA -> H2O + NADP+ + Ring 1,2-epoxyphenylacetyl-CoA + fwd efficiency PACCOAE_enzyme  (cytosol)
   Genes: paaA [b1388] and paaB [b1389] and paaC [b1390] and paaD [b1391] and paaE [b1392]

196. Ring 1,2-epoxyphenylacetyl-CoA isomerase (oxepin-CoA forming)
   Ring 1,2-epoxyphenylacetyl-CoA + rev efficiency REPHACCOAI_enzyme <-> 2-oxepin-2(3H)-ylideneacetyl-CoA + fwd efficiency REPHACCOAI_enzyme  (cytosol)
   Genes: paaG [b1394]

197. Oxepin-CoA hydrolase/ 3-oxo-5,6-dehydrosuberyl-CoA semialdehyde dehydrogenase (NADP+)
   2-oxepin-2(3H)-ylideneacetyl-CoA + 2 H2O + NADP+ -> 3-oxo-5,6-dehydrosuberyl-CoA + 2 H+ + NADPH + fwd efficiency OXCOAHDH_enzyme  (cytosol)
   Genes: paaZ [b1387]

198. 3-oxo-5,6-dehydrosuberyl-CoA thiolase, EC 2.3.1.223
   3-oxo-5,6-dehydrosuberyl-CoA + CoA -> 2,3-dehydroadipyl-CoA + Acetyl-CoA + fwd efficiency OXDHCOAT_enzyme  (cytosol)
   Genes: paaG [b1394] and paaJ [b1397]

199. 2,3-dehydroadipyl-CoA hydratase, EC 4.2.1.17
   2,3-dehydroadipyl-CoA + H2O + rev efficiency DHACOAH_enzyme <-> (3S)-3-Hydroxyadipyl-CoA + fwd efficiency DHACOAH_enzyme  (cytosol)
   Genes: paaF [b1393]

200. 3-hydroxyadipyl-CoA dehydrogenase (NAD+), EC 1.1.1.157, 1.1.1.35
   (3S)-3-Hydroxyadipyl-CoA + NAD+ + rev efficiency HADPCOADH3_enzyme <-> H+ + NADH + 3-Oxoadipyl-CoA + fwd efficiency HADPCOADH3_enzyme  (cytosol)
   Genes: paaH [b1395]

201. 3-oxoadipyl-CoA thiolase, EC 2.3.1.16, 2.3.1.174
   CoA + 3-Oxoadipyl-CoA -> Acetyl-CoA + Succinyl-CoA + fwd efficiency 3OXCOAT_enzyme  (cytosol)
   Genes: paaJ [b1397]

202. Acetyl-CoA:hexanoate-CoA transferase, EC 2.8.3.8
   Acetyl-CoA + Hexanoate (n-C6:0) -> Acetate + Hexanoyl-CoA (n-C6:0CoA) + fwd efficiency HXCT_enzyme  (cytosol)
   Genes: atoD [b2221] and atoA [b2222]

203. Acetyl-CoA:acetoacetyl-CoA transferase (iso1), EC 2.8.3.8, 2.8.3.9
   Acetoacetate + Acetyl-CoA -> Acetoacetyl-CoA + Acetate + fwd efficiency ACACCT_iso1_enzyme  (cytosol)
   Genes: ydiF [b1694]

204. Acetyl-CoA:acetoacetyl-CoA transferase (iso2), EC 2.8.3.8, 2.8.3.9
   Acetoacetate + Acetyl-CoA -> Acetoacetyl-CoA + Acetate + fwd efficiency ACACCT_iso2_enzyme  (cytosol)
   Genes: atoD [b2221] and atoA [b2222]

205. 1-O-Methyl-Beta-D-glucuronidase
   H2O + 1-O-methyl-Beta-D-glucuronate -> D-Glucuronate + Methanol + fwd efficiency METGLCUR_enzyme  (cytosol)
   Genes: uidA [b1617]

206. Myo-Inositol:oxygen oxidoreductase, EC 1.13.99.1
   Myo-Inositol + O2 + rev efficiency INOSTO_enzyme <-> D-Glucuronate + H2O + H+ + fwd efficiency INOSTO_enzyme  (cytosol)
   Genes: yhiJ [b3488]

207. 1,3-propanediol dehydrogenase
   3-Hydroxypropanal + H+ + NADPH + rev efficiency 13PPDH2_enzyme <-> 1,3-Propanediol + NADP+ + fwd efficiency 13PPDH2_enzyme  (cytosol)
   Genes: yqhD [b3011]

208. Glycerol-2-phosphate phosphatase, EC 3.1.3.19
   Glycerol 2-phosphate + H2O -> Glycerol + Phosphate + fwd efficiency G2PP_enzyme  (cytosol)
   Genes: suhB [b2533]

209. Glycerol kinase, EC 2.7.1.30
   ATP + Glycerol -> ADP + Glycerol 3-phosphate + H+ + fwd efficiency GLYK_enzyme  (cytosol)
   Genes: glpK [b3926]

210. Glycerol-3-phosphatase (iso1), EC 3.1.3.2, 3.1.3.21
   Glycerol 3-phosphate + H2O -> Glycerol + Phosphate + fwd efficiency G3PT_iso1_enzyme  (cytosol)
   Genes: umpH [b0675]

211. Glycerol dehydrogenase, EC 1.1.1.6
   Glycerol + NAD+ -> Dihydroxyacetone + H+ + NADH + fwd efficiency GLYCDx_enzyme  (cytosol)
   Genes: gldA [b3945]

212. Alcohol dehydrogenase (glycerol) (iso1), EC 1.1.1.21, 1.1.1.72
   D-Glyceraldehyde + H+ + NADH + rev efficiency ALCD19_iso1_enzyme <-> Glycerol + NAD+ + fwd efficiency ALCD19_iso1_enzyme  (cytosol)
   Genes: adhE [b1241]

213. Alcohol dehydrogenase (glycerol) (iso2), EC 1.1.1.21, 1.1.1.72
   D-Glyceraldehyde + H+ + NADH + rev efficiency ALCD19_iso2_enzyme <-> Glycerol + NAD+ + fwd efficiency ALCD19_iso2_enzyme  (cytosol)
   Genes: adhP [b1478]

214. Glycerol-3-phosphatase (iso2), EC 3.1.3.2, 3.1.3.21
   Glycerol 3-phosphate + H2O -> Glycerol + Phosphate + fwd efficiency G3PT_iso2_enzyme  (cytosol)
   Genes: ybiV [b0822]

215. 7-?-hydroxysteroid dehydrogenase
   Cholate c + NAD+ -> 3?,12?-dihydroxy-7-oxo-5?-cholan-24-oate + H+ + NADH + fwd efficiency CHOLID_enzyme  (cytosol)
   Genes: hdhA [b1619]

216. Phenylhydantoinase
   Phenylhydantoin + H2O -> Phenylureidoacetic acid + fwd efficiency PHDA_enzyme  (cytosol)
   Genes: hyuA [b2873]

217. Dihydropteridine reductase, EC 1.5.1.34
   6,7-Dihydropteridine + 3 H+ + NADPH -> NADP+ + 5,6,7,8-tetrahydropteridine + fwd efficiency DHPTDNR_enzyme  (cytosol)
   Genes: nfsB [b0578]

218. Dihydropteridine reductase (NADH), EC 1.5.1.34
   6,7-Dihydropteridine + 3 H+ + NADH -> NAD+ + 5,6,7,8-tetrahydropteridine + fwd efficiency DHPTDNRN_enzyme  (cytosol)
   Genes: nfsB [b0578]

219. Hydroxyphenylacetyl-CoA thioesterase
   3,4-dihydroxyphenylacetyl-CoA + H2O -> 3-4-Dihydroxyphenylacetate + CoA + H+ + fwd efficiency HPACOAT_enzyme  (cytosol)
   Genes: paaI [b1396]

220. Chito-oligosaccharide mono-deacetylase
   Diacetylchitobiose-6-phosphate + H2O -> Acetate + N-monoacetylchitobiose 6'-phosphate + fwd efficiency DC6PDA_enzyme  (cytosol)
   Genes: chbG [b1733]

221. Monoacetylchitobiose-6-phosphate hydrolase
   H2O + N-monoacetylchitobiose 6'-phosphate -> N-Acetyl-D-glucosamine 6-phosphate + D-Glucosamine + fwd efficiency MC6PH_enzyme  (cytosol)
   Genes: chbF [b1734]

222. NADPH-dependent curcumin reductase
   Curcumin + H+ + NADPH -> Dihydrocurcumin + NADP+ + fwd efficiency CURR_enzyme  (cytosol)
   Genes: curA [b1449]

223. NADPH-dependent dihydrocurcumin reductase
   Dihydrocurcumin + H+ + NADPH -> NADP+ + Tetrahydrocurcumin + fwd efficiency DHCURR_enzyme  (cytosol)
   Genes: curA [b1449]

224. Ribulose-5-Phosphate Phosphatase
   H2O + D-Ribulose 5-phosphate -> Phosphate + D-Ribulose + fwd efficiency RU5PP_enzyme  (cytosol)
   Genes: hxpA [b2293]

225. 3-phosphohydroxypyruvate phosphatase
   3-Phosphohydroxypyruvate + H2O -> Hydroxypyruvate + Phosphate + fwd efficiency HPYRP_enzyme  (cytosol)
   Genes: nudL [b1813]

226. Hydroxypyruvate reductase (NADPH) (iso1), EC 1.1.1.79, 1.1.1.81
   H+ + Hydroxypyruvate + NADPH -> (R)-Glycerate + NADP+ + fwd efficiency HPYRRy_iso1_enzyme  (cytosol)
   Genes: ghrA [b1033]

227. Hydroxypyruvate reductase (NADPH) (iso2), EC 1.1.1.79, 1.1.1.81
   H+ + Hydroxypyruvate + NADPH -> (R)-Glycerate + NADP+ + fwd efficiency HPYRRy_iso2_enzyme  (cytosol)
   Genes: ghrB [b3553]

228. Hydroxypyruvate reductase (NADH) (iso1), EC 1.1.1.26, 1.1.1.29, 1.1.1.81
   H+ + Hydroxypyruvate + NADH -> (R)-Glycerate + NAD+ + fwd efficiency HPYRRx_iso1_enzyme  (cytosol)
   Genes: ghrA [b1033]

229. Hydroxypyruvate reductase (NADH) (iso2), EC 1.1.1.26, 1.1.1.29, 1.1.1.81
   H+ + Hydroxypyruvate + NADH -> (R)-Glycerate + NAD+ + fwd efficiency HPYRRx_iso2_enzyme  (cytosol)
   Genes: ghrB [b3553]

230. L-rhamnonate dehydratase
   L-rhamnonate + rev efficiency RHMND_enzyme <-> H2O + 2-dehydro-3-deoxy-L-rhamnonate + fwd efficiency RHMND_enzyme  (cytosol)
   Genes: rhmD [b2247]

231. Sulfoquinovosidase
   H2O + 1-(?-D-sulfoquinovosyl)glycerol -> Glycerol + Sulphoquinovose + fwd efficiency SQGH_enzyme  (cytosol)
   Genes: yihQ [b3878]

232. Sulfoquinovose isomerase
   Sulphoquinovose -> 6-deoxy-6-sulphofructose + fwd efficiency SQVOSI_enzyme  (cytosol)
   Genes: yihS [b3880]

233. 6-deoxy-6-sulfofructose kinase
   ATP + 6-deoxy-6-sulphofructose -> ADP + H+ + 6-deoxy-6-sulphofructose 1-phosphate + fwd efficiency 6D6SFK_enzyme  (cytosol)
   Genes: yihV [b3883]

234. 6-deoxy-6-sulfofructose-1-phosphate aldolase
   6-deoxy-6-sulphofructose 1-phosphate -> Dihydroxyacetone phosphate + Sulpholactaldehyde + fwd efficiency 6D6SPA_enzyme  (cytosol)
   Genes: yihT [b3881]

235. 3-sulfolactaldehyde reductase
   H+ + NADH + Sulpholactaldehyde -> 2,3-Dihydroxypropane-1-sulfonate + NAD+ + fwd efficiency 3SLAR_enzyme  (cytosol)
   Genes: yihU [b3882]

236. ?-D-ribose 1-methylphosphonate 5-triphosphate synthase
   ATP + Methylphosphonic acid -> Adenine + ?-D-ribose-1-methylphosphonate-5-triphosphate + fwd efficiency ARMEPNS_enzyme  (cytosol)
   Genes: phnL [b4096] and phnI [b4099] and phnH [b4100] and phnG [b4101]

237. RPnTP hydrolase
   H2O + ?-D-ribose-1-methylphosphonate-5-triphosphate -> H+ + Diphosphate + ?-D-ribose-1-methylphosphonate 5-phosphate + fwd efficiency RPNTPH_enzyme  (cytosol)
   Genes: phnM [b4095]

238. Carbon-phosphorous lyase
   ?-D-ribose-1-methylphosphonate 5-phosphate -> Methane + 5-phospho-?-D-ribose 1,2-cyclic phosphate + fwd efficiency CPL_enzyme  (cytosol)
   Genes: phnJ [b4098]

239. 5-phospho-?-D-ribosyl 1,2-cyclic phosphate phosphodiesterase
   H2O + 5-phospho-?-D-ribose 1,2-cyclic phosphate -> H+ + D-Ribose 1,5-bisphosphate + fwd efficiency PRCPD_enzyme  (cytosol)
   Genes: phnP [b4092]

240. 3-Hydroxypropanal Dehydrogenase
   3-Hydroxypropanal + H2O + NAD+ -> 3-Hydroxypropanoate + 2 H+ + NADH + fwd efficiency 3HPADHi_enzyme  (cytosol)
   Genes: puuC [b1300]

241. 2-hydroxycyclohepta-1,4,6-triene-1-carboxyl-CoA thioesterase
   2-hydroxycyclohepta-1,4,6-triene-1-carboxyl-CoA + H2O -> 2-hydroxycyclohepta-1,4,6-triene-1-carboxylate + CoA + fwd efficiency 2HPTCOAT_enzyme  (cytosol)
   Genes: paaY [b1400]

242. Arabinose-5-phosphate isomerase (iso1), EC 5.3.1.13
   D-Ribulose 5-phosphate + rev efficiency A5PISO_iso1_enzyme <-> D-Arabinose 5-phosphate + fwd efficiency A5PISO_iso1_enzyme  (cytosol)
   Genes: gutQ [b2708]

243. Arabinose-5-phosphate isomerase (iso2), EC 5.3.1.13
   D-Ribulose 5-phosphate + rev efficiency A5PISO_iso2_enzyme <-> D-Arabinose 5-phosphate + fwd efficiency A5PISO_iso2_enzyme  (cytosol)
   Genes: kdsD [b3197]

244. 2,5-diketo-D-gluconate reductase (iso1)
   2,5-diketo-D-gluconate + H+ + NADPH -> 2-Dehydro-L-gulonate + NADP+ + fwd efficiency DKGLCNR1_iso1_enzyme  (cytosol)
   Genes: dkgB [b0207]

245. 2-dehydro-L-gulonate reductase (NADH)
   2-Dehydro-L-gulonate + H+ + NADH -> L-Idonate + NAD+ + fwd efficiency 2DGULRx_enzyme  (cytosol)
   Genes: ghrB [b3553]

246. 2-dehydro-L-gulonate reductase (NADPH)
   2-Dehydro-L-gulonate + H+ + NADPH -> L-Idonate + NADP+ + fwd efficiency 2DGULRy_enzyme  (cytosol)
   Genes: ghrB [b3553]

247. 2-Dehydro-L-gulonate reductase to gluconate (NADH)
   2-Dehydro-L-gulonate + H+ + NADH -> D-Gluconate + NAD+ + fwd efficiency 2DGULRGx_enzyme  (cytosol)
   Genes: ghrB [b3553]

248. 2-Dehydro-L-gulonate reductase to gluconate (NADPH)
   2-Dehydro-L-gulonate + H+ + NADPH -> D-Gluconate + NADP+ + fwd efficiency 2DGULRGy_enzyme  (cytosol)
   Genes: ghrB [b3553]

249. 2,5-diketo-D-gluconate reductase (iso2)
   2,5-diketo-D-gluconate + H+ + NADPH -> 2-Dehydro-L-gulonate + NADP+ + fwd efficiency DKGLCNR1_iso2_enzyme  (cytosol)
   Genes: dkgA [b3012]

250. Cytidine hydrolase (iso1), EC 3.2.2.3, 3.2.2.8
   Cytidine + H2O -> Cytosine + D-Ribose + fwd efficiency CYTDH_iso1_enzyme  (cytosol)
   Genes: rihC [b0030]

251. Cytidine hydrolase (iso2), EC 3.2.2.3, 3.2.2.8
   Cytidine + H2O -> Cytosine + D-Ribose + fwd efficiency CYTDH_iso2_enzyme  (cytosol)
   Genes: rihA [b0651]

252. Cytidine hydrolase (iso3), EC 3.2.2.3, 3.2.2.8
   Cytidine + H2O -> Cytosine + D-Ribose + fwd efficiency CYTDH_iso3_enzyme  (cytosol)
   Genes: rihB [b2162]

253. Glucarate dehydratase (iso1), EC 4.2.1.40
   D-Glucarate -> 5-Dehydro-4-deoxy-D-glucarate + H2O + fwd efficiency GLCRD_iso1_enzyme  (cytosol)
   Genes: gudD [b2787]

254. Glucarate dehydratase (iso2), EC 4.2.1.40
   D-Glucarate -> 5-Dehydro-4-deoxy-D-glucarate + H2O + fwd efficiency GLCRD_iso2_enzyme  (cytosol)
   Genes: gudX [b2788]

255. Arbutin 6-phosphate glucohydrolase (iso1), EC 3.2.1.86
   Arbutin 6-phosphate + H2O -> D-Glucose 6-phosphate + Hydroquinone + fwd efficiency AB6PGH_iso1_enzyme  (cytosol)
   Genes: ascB [b2716]

256. Arbutin 6-phosphate glucohydrolase (iso2), EC 3.2.1.86
   Arbutin 6-phosphate + H2O -> D-Glucose 6-phosphate + Hydroquinone + fwd efficiency AB6PGH_iso2_enzyme  (cytosol)
   Genes: bglA [b2901]

257. Arbutin 6-phosphate glucohydrolase (iso3), EC 3.2.1.86
   Arbutin 6-phosphate + H2O -> D-Glucose 6-phosphate + Hydroquinone + fwd efficiency AB6PGH_iso3_enzyme  (cytosol)
   Genes: bglB [b3721]

258. Ribose 5-phosphate phosphatase (iso1)
   H2O [periplasm] + Alpha-D-Ribose 5-phosphate [periplasm] -> Phosphate [periplasm] + D-Ribose [periplasm] + fwd efficiency R5PPpp_iso1_enzyme [cytosol]
   Genes: phoA [b0383]

259. Ribose 5-phosphate phosphatase (iso2)
   H2O [periplasm] + Alpha-D-Ribose 5-phosphate [periplasm] -> Phosphate [periplasm] + D-Ribose [periplasm] + fwd efficiency R5PPpp_iso2_enzyme [cytosol]
   Genes: aphA [b4055]

260. Uridine hydrolase (iso1), EC 3.2.2.3
   H2O + Uridine -> D-Ribose + Uracil + fwd efficiency URIH_iso1_enzyme  (cytosol)
   Genes: rihC [b0030]

261. Uridine hydrolase (iso2), EC 3.2.2.3
   H2O + Uridine -> D-Ribose + Uracil + fwd efficiency URIH_iso2_enzyme  (cytosol)
   Genes: rihA [b0651]

262. Uridine hydrolase (iso3), EC 3.2.2.3
   H2O + Uridine -> D-Ribose + Uracil + fwd efficiency URIH_iso3_enzyme  (cytosol)
   Genes: rihB [b2162]

263. Glycerol 2-phosphate phosphatase (periplasmic) (iso1), EC 3.1.3.19
   Glycerol 2-phosphate [periplasm] + H2O [periplasm] -> Glycerol [periplasm] + Phosphate [periplasm] + fwd efficiency G2PPpp_iso1_enzyme [cytosol]
   Genes: phoA [b0383]

264. Glycerol 2-phosphate phosphatase (periplasmic) (iso2), EC 3.1.3.19
   Glycerol 2-phosphate [periplasm] + H2O [periplasm] -> Glycerol [periplasm] + Phosphate [periplasm] + fwd efficiency G2PPpp_iso2_enzyme [cytosol]
   Genes: aphA [b4055]

265. Aldehyde dehydrogenase (propanal, NADP) (iso1)
   H2O + NADP+ + Propanal -> 2 H+ + NADPH + Propionate (n-C3:0) + fwd efficiency ALDD3y_iso1_enzyme  (cytosol)
   Genes: yqhD [b3011]

266. Aldehyde dehydrogenase (propanal, NADP) (iso2)
   H2O + NADP+ + Propanal -> 2 H+ + NADPH + Propionate (n-C3:0) + fwd efficiency ALDD3y_iso2_enzyme  (cytosol)
   Genes: aldB [b3588]

267. Aldehyde dehydrogenase (propanal, NADP) (iso3)
   H2O + NADP+ + Propanal -> 2 H+ + NADPH + Propionate (n-C3:0) + fwd efficiency ALDD3y_iso3_enzyme  (cytosol)
   Genes: ahr [b4269]

268. 2 deoxyglucose 6 phosphatase (iso1), EC 3.1.3.68
   2 Deoxy D glucose 6 phosphate + H2O -> 2 Deoxy D glucose + Phosphate + fwd efficiency 2DOXG6PP_iso1_enzyme  (cytosol)
   Genes: cof [b0446]

269. 2 deoxyglucose 6 phosphatase (iso2), EC 3.1.3.68
   2 Deoxy D glucose 6 phosphate + H2O -> 2 Deoxy D glucose + Phosphate + fwd efficiency 2DOXG6PP_iso2_enzyme  (cytosol)
   Genes: hxpB [b1727]

270. 2 deoxyglucose 6 phosphatase (iso3), EC 3.1.3.68
   2 Deoxy D glucose 6 phosphate + H2O -> 2 Deoxy D glucose + Phosphate + fwd efficiency 2DOXG6PP_iso3_enzyme  (cytosol)
   Genes: hxpA [b2293]

271. 2 deoxyglucose 6 phosphatase (iso4), EC 3.1.3.68
   2 Deoxy D glucose 6 phosphate + H2O -> 2 Deoxy D glucose + Phosphate + fwd efficiency 2DOXG6PP_iso4_enzyme  (cytosol)
   Genes: yigL [b3826]

272. 2-Oxobutanoate formate lyase (iso1), EC 2.3.1.54
   2-Oxobutanoate + CoA -> Formate + Propanoyl-CoA + fwd efficiency OBTFL_iso1_enzyme  (cytosol)
   Genes: pflA [b0902] and pflB [b0903]

273. Formyl-CoA Transferase, EC 2.8.3.16
   Formyl-CoA(4-) + Oxalate + rev efficiency FORCT_enzyme <-> Formate + Oxalyl-CoA + fwd efficiency FORCT_enzyme  (cytosol)
   Genes: frc [b2374]

274. Oxalyl-CoA decarboxylase, EC 4.1.1.8
   H+ + Oxalyl-CoA -> CO2 + Formyl-CoA(4-) + fwd efficiency OXCDC_enzyme  (cytosol)
   Genes: oxc [b2373]

275. 2-Oxobutanoate formate lyase (iso2), EC 2.3.1.54
   2-Oxobutanoate + CoA -> Formate + Propanoyl-CoA + fwd efficiency OBTFL_iso2_enzyme  (cytosol)
   Genes: pflA [b0902] and pflB [b0903] and grcA [b2579]

276. 2-Oxobutanoate formate lyase (iso3), EC 2.3.1.54
   2-Oxobutanoate + CoA -> Formate + Propanoyl-CoA + fwd efficiency OBTFL_iso3_enzyme  (cytosol)
   Genes: pflA [b0902] and tdcE [b3114]

277. 6-phospho-beta-glucosidase (iso1)
   6-Phospho-beta-D-glucosyl-(1,4)-D-glucose + H2O -> D-Glucose 6-phosphate + D-Glucose + fwd efficiency BGLA1_iso1_enzyme  (cytosol)
   Genes: chbF [b1734]

278. 6-phospho-beta-glucosidase (iso2)
   6-Phospho-beta-D-glucosyl-(1,4)-D-glucose + H2O -> D-Glucose 6-phosphate + D-Glucose + fwd efficiency BGLA1_iso2_enzyme  (cytosol)
   Genes: ascB [b2716]

279. 6-phospho-beta-glucosidase (iso3)
   6-Phospho-beta-D-glucosyl-(1,4)-D-glucose + H2O -> D-Glucose 6-phosphate + D-Glucose + fwd efficiency BGLA1_iso3_enzyme  (cytosol)
   Genes: bglB [b3721]

280. 3,5-cyclic-nucleotide phosphodiesterase (iso1)
   Cyclic diguanosine monophosphate + H2O -> 5-Phosphoguanylyl(3->5)guanosine + H+ + fwd efficiency CDGUNPD_iso1_enzyme  (cytosol)
   Genes: pdeL [b0315]

281. 3,5-cyclic-nucleotide phosphodiesterase (iso2)
   Cyclic diguanosine monophosphate + H2O -> 5-Phosphoguanylyl(3->5)guanosine + H+ + fwd efficiency CDGUNPD_iso2_enzyme  (cytosol)
   Genes: pdeR [b1285]

282. 3,5-cyclic-nucleotide phosphodiesterase (iso3)
   Cyclic diguanosine monophosphate + H2O -> 5-Phosphoguanylyl(3->5)guanosine + H+ + fwd efficiency CDGUNPD_iso3_enzyme  (cytosol)
   Genes: dosP [b1489]

283. 3,5-cyclic-nucleotide phosphodiesterase (iso4)
   Cyclic diguanosine monophosphate + H2O -> 5-Phosphoguanylyl(3->5)guanosine + H+ + fwd efficiency CDGUNPD_iso4_enzyme  (cytosol)
   Genes: pdeF [b2503]

284. 3,5-cyclic-nucleotide phosphodiesterase (iso5)
   Cyclic diguanosine monophosphate + H2O -> 5-Phosphoguanylyl(3->5)guanosine + H+ + fwd efficiency CDGUNPD_iso5_enzyme  (cytosol)
   Genes: pdeH [b3525]

285. D-xylonate dehydratase (iso1)
   D-Xylonate + rev efficiency DXYLTD_iso1_enzyme <-> 2-dehydro-3-deoxy-D-arabinonate + H2O + fwd efficiency DXYLTD_iso1_enzyme  (cytosol)
   Genes: yagF [b0269]

286. D-xylonate dehydratase (iso2)
   D-Xylonate + rev efficiency DXYLTD_iso2_enzyme <-> 2-dehydro-3-deoxy-D-arabinonate + H2O + fwd efficiency DXYLTD_iso2_enzyme  (cytosol)
   Genes: yjhG [b4297]

287. 2-hydroxyethyldisulfide reductase (iso1)
   2-hydroxyethyldisulfide + 2 Reduced glutathione -> Oxidized glutathione + 2 Mercaptoethanol + fwd efficiency 2HESR_iso1_enzyme  (cytosol)
   Genes: yfcG [b2302]

288. 2-hydroxyethyldisulfide reductase (iso2)
   2-hydroxyethyldisulfide + 2 Reduced glutathione -> Oxidized glutathione + 2 Mercaptoethanol + fwd efficiency 2HESR_iso2_enzyme  (cytosol)
   Genes: yghU [b2989]

289. Erythrose-4-phosphate phosphatase (iso1)
   D-Erythrose 4-phosphate + H2O -> D-erythrose + Phosphate + fwd efficiency E4PP_iso1_enzyme  (cytosol)
   Genes: ybiV [b0822]

290. Erythrose-4-phosphate phosphatase (iso2)
   D-Erythrose 4-phosphate + H2O -> D-erythrose + Phosphate + fwd efficiency E4PP_iso2_enzyme  (cytosol)
   Genes: hxpB [b1727]

291. Erythrose-4-phosphate phosphatase (iso3)
   D-Erythrose 4-phosphate + H2O -> D-erythrose + Phosphate + fwd efficiency E4PP_iso3_enzyme  (cytosol)
   Genes: hxpA [b2293]

292. Erythrose-4-phosphate phosphatase (iso4)
   D-Erythrose 4-phosphate + H2O -> D-erythrose + Phosphate + fwd efficiency E4PP_iso4_enzyme  (cytosol)
   Genes: yqaB [b2690]

293. Erythrose-4-phosphate phosphatase (iso5)
   D-Erythrose 4-phosphate + H2O -> D-erythrose + Phosphate + fwd efficiency E4PP_iso5_enzyme  (cytosol)
   Genes: yigL [b3826]

294. D-fructose 1-phosphate phosphatase (iso1)
   D-Fructose 1-phosphate + H2O -> D-Fructose + Phosphate + fwd efficiency F1PP_iso1_enzyme  (cytosol)
   Genes: ybiV [b0822]

295. D-fructose 1-phosphate phosphatase (iso2)
   D-Fructose 1-phosphate + H2O -> D-Fructose + Phosphate + fwd efficiency F1PP_iso2_enzyme  (cytosol)
   Genes: hxpA [b2293]

296. D-fructose 1-phosphate phosphatase (iso3)
   D-Fructose 1-phosphate + H2O -> D-Fructose + Phosphate + fwd efficiency F1PP_iso3_enzyme  (cytosol)
   Genes: yqaB [b2690]

297. D-fructose 1-phosphate phosphatase (iso4)
   D-Fructose 1-phosphate + H2O -> D-Fructose + Phosphate + fwd efficiency F1PP_iso4_enzyme  (cytosol)
   Genes: yidA [b3697]

298. Gamma-glutamyl-gamma-aminobutyric acid hydrolase, EC 3.5.1.94
   Gamma-glutamyl-gamma aminobutyric acid + H2O -> 4-Aminobutanoate + L-Glutamate + fwd efficiency GGGABAH_enzyme  (cytosol)
   Genes: puuD [b1298]

299. Gamma glutamyl putrescine synthase, EC 6.3.1.11
   ATP + L-Glutamate + Putrescine -> ADP + Gamma-glutamyl-putrescine + H+ + Phosphate + fwd efficiency GGPTRCS_enzyme  (cytosol)
   Genes: puuA [b1297]

300. Gamma glutamyl putrescine oxidase
   Gamma-glutamyl-putrescine + H2O + O2 -> Gamma-glutamyl-gamma-butyraldehyde + Hydrogen peroxide + Ammonium + fwd efficiency GGPTRCO_enzyme  (cytosol)
   Genes: puuB [b1301]

301. Gamma-glutamyl-gamma aminobutyric acid dehydrogenase, EC 1.2.1.-
   Gamma-glutamyl-gamma-butyraldehyde + H2O + NADP+ + rev efficiency GGGABADr_enzyme <-> Gamma-glutamyl-gamma aminobutyric acid + 2 H+ + NADPH + fwd efficiency GGGABADr_enzyme  (cytosol)
   Genes: puuC [b1300]